Cardiolipin Biosynthesis CL(16:0/16:0/16:0/18:2(9Z,12Z)) (SMP0077156, PW078172)

Organism: Bos taurus
Category: Metabolite Pathway / Metabolic
Propagated by homology from SMP0026959

Description
Cardiolipin (CL) is an important component of the inner mitochondrial membrane where it constitutes about 20% of the total lipid composition. It is essential for the optimal function of numerous enzymes that are involved in mitochondrial energy metabolism. (Wikipedia) Cardiolipin biosynthesis occurs mainly in the mitochondria, but there also exists an alternative synthesis route for CDP-diacylglycerol that takes place in the endoplasmic reticulum. This second route may supplement this pathway. All membrane-localized enzymes are coloured dark green in the image. First, dihydroxyacetone phosphate (or glycerone phosphate) from glycolysis is used by the cytosolic enzyme glycerol-3-phosphate dehydrogenase [NAD(+)] to synthesize sn-glycerol 3-phosphate. Second, the mitochondrial outer membrane enzyme glycerol-3-phosphate acyltransferase esterifies an acyl-group to the sn-1 position of sn-glycerol 3-phosphate to form 1-acyl-sn-glycerol 3-phosphate (lysophosphatidic acid or LPA). Third, the enzyme 1-acyl-sn-glycerol-3-phosphate acyltransferase converts LPA into phosphatidic acid (PA or 1,2-diacyl-sn-glycerol 3-phosphate) by esterifying an acyl-group to the sn-2 position of the glycerol backbone. PA is then transferred to the inner mitochondrial membrane to continue cardiolipin synthesis. Fourth, magnesium-dependent phosphatidate cytidylyltransferase catalyzes the conversion of PA into CDP-diacylglycerol. Fifth, CDP-diacylglycerol--glycerol-3-phosphate 3-phosphatidyltransferase synthesizes phosphatidylglycerophosphate (PGP). Sixth, phosphatidylglycerophosphatase and protein-tyrosine phosphatase dephosphorylates PGP to form phosphatidylglycerol (PG). Last, cardiolipin synthase catalyzes the synthesis of cardiolipin by transferring a phosphatidyl group from a second CDP-diacylglycerol to PG. It requires a divalent metal cation cofactor.

Reactions
1. NADH + Dihydroxyacetone phosphate + Hydrogen Ion => NAD + Glycerol 3-phosphate; catalysed by Glycerol-3-phosphate dehydrogenase [NAD(+)], cytoplasmic (GPD1)
2. Palmityl-CoA + Glycerol 3-phosphate => Coenzyme A + LPA(16:0/0:0); catalysed by Dihydroxyacetone phosphate acyltransferase (GNPAT)
3. Palmityl-CoA + LPA(16:0/0:0) => Coenzyme A + PA(16:0/16:0); catalysed by 1-acyl-sn-glycerol-3-phosphate acyltransferase delta (AGPAT4)
4. Transport: PA(16:0/16:0) [Mitochondrial Outer Membrane] => PA(16:0/16:0) [Mitochondrial Inner Membrane]
5. Cytidine triphosphate + PA(16:0/16:0) => Pyrophosphate + CDP-DG(16:0/16:0); catalysed by Phosphatidate cytidylyltransferase 2 (CDS2); EC 2.7.7.41
6. Glycerol 3-phosphate + CDP-DG(16:0/16:0) => Cytidine monophosphate + PGP(16:0/16:0); catalysed by CDP-diacylglycerol--glycerol-3-phosphate 3-phosphatidyltransferase, mitochondrial (PGS1); EC 2.7.8.5
7. Water + PGP(16:0/16:0) => PG(16:0/16:0) + Phosphate; catalysed by Protein tyrosine phosphatase, mitochondrial 1 (PTPMT1)
8. PG(16:0/16:0) + CDP-DG(16:0/18:2(9Z,12Z)) => Cytidine monophosphate + CL(16:0/16:0/16:0/18:2(9Z,12Z)); catalysed by CRLS1 protein (CRLS1)

Linked pathways
Glycolysis via Dihydroxyacetone phosphate

Proteins
Glycerol-3-phosphate dehydrogenase [NAD(+)], cytoplasmic (GPD1, Q5EA88); Phosphatidate cytidylyltransferase 2 (CDS2, A0JNC1); Dihydroxyacetone phosphate acyltransferase (GNPAT, A4IF87); CDP-diacylglycerol--glycerol-3-phosphate 3-phosphatidyltransferase, mitochondrial (PGS1, Q2KJ28); CRLS1 protein (CRLS1, A5PJS7); Protein tyrosine phosphatase, mitochondrial 1 (PTPMT1, Q2NKZ7); 1-acyl-sn-glycerol-3-phosphate acyltransferase delta (AGPAT4, Q5E9R2)

Metabolites
CDP-DG(16:0/16:0); CDP-DG(16:0/18:2(9Z,12Z)); CL(16:0/16:0/16:0/18:2(9Z,12Z)); Coenzyme A; Cytidine monophosphate; Cytidine triphosphate; Dihydroxyacetone phosphate; Glycerol 3-phosphate; Hydrogen Ion; LPA(16:0/0:0); NAD; NADH; PA(16:0/16:0); PG(16:0/16:0); PGP(16:0/16:0); Palmityl-CoA; Phosphate; Pyrophosphate; Water

References
PMID 22409430, PMID 16305752, PMID 19393038